One subsystem of Bifidobacterium longum infantis ATCC 15697 (SysBioengLab/iLR578), a genome-scale metabolic model of Bifidobacterium longum subsp. infantis: 4 reactions and 3 genes.

reaction | equation | compartment | EC | gene rule | PMID
N-acetylglutamate synthase | Acetyl-CoA + L-glutamate(1-) => N-acetyl-L-glutamate(2-) + CoA + H+ | cytosol | 2.3.1.1 | Blon_1880 | -
N-acetyl-g-glutamyl-phosphate reductase | 2-acetamido-5-oxopentanoate + NADP+ + phosphate <=> N-acetyl-L-gamma-glutamyl phosphate(3-) + H+ + NADPH | cytosol | 1.2.1.38 | Blon_1881 | -
L-Glutamate 5-Semialdehyde Dehydratase (Spontaneous) | L-Glutamate 5-semialdehyde => 1-Pyrroline-5-carboxylate + H2O + H+ | cytosol | - | - | -
ornithine carbamoyltransferase | Carbamoyl phosphate + Ornithine <=> L-citrulline + H+ + phosphate | cytosol | 2.1.3.3 | Blon_1877 | -

Subsystem: Urea cycle